One subsystem of Path2Models BMID000000140425, a genome-scale metabolic model of Gramella forsetii (strain KT0803): 5 reactions and 5 genes.
The model assigns no subsystems; reactions are grouped by the KEGG pathway of their KEGG reaction, so a group may be only a fragment of its pathway. Arrows are two-way because the pipeline did not curate directions.

1. Protocatechuate:oxygen 3,4-oxidoreductase (decyclizing), EC 1.13.11.3
   2 H(+) + 3-carboxy-cis,cis-muconate(3-) <=> 3,4-dihydroxybenzoate + dioxygen  (intracellular)
   Genes: GFO_3072

2. R07687, EC 1.14.-.-
   2 H(+) + dioxygen + acene + 2 e(-) <=> Anthracene-9,10-dihydrodiol  (intracellular)
   Genes: GFO_0170

3. R05657, EC 2.1.1.-
   1-phenanthrol + CH3-R <=> L-argininium(1+) + 1-methoxyphenanthrene  (intracellular)
   Genes: GFO_0248 or GFO_1648 or GFO_2721

4. R09180, EC 2.1.1.-
   CH3-R + 1-Hydroxy-6-methoxypyrene <=> 1,6-Dimethoxypyrene + L-argininium(1+)  (intracellular)
   Genes: GFO_0248 or GFO_1648 or GFO_2721

5. R09177, EC 2.1.1.-
   H(+) + S-adenosyl-L-homocysteine + 1-Methoxypyrene <=> S-adenosyl-L-methionine + 1-Hydroxypyrene  (intracellular)
   Genes: GFO_0248 or GFO_1648 or GFO_2721

Genes: GFO_3072, GFO_0248, GFO_1648, GFO_2721, GFO_0170

Subsystem: Polycyclic aromatic hydrocarbon degradation